MAGs_co_1157 (ParkinsonLab/ChickenGIT_modeling): 1,3-dimethylbenzene degradation to 3-methylbenzoate
Organism: an organism or community that the file does not name
6 reactions and 3 genes.

1. 4-hydroxybenzaldehyde:NAD+ oxidoreductase, EC 1.2.1.28
   H2O + NAD + p-Hydroxybenzaldehyde <=> 2 H+ + NADH + 4-Hydroxybenzoate  (cytosol)
   Genes: MAGs_co_1157_fna1_36873_38270 or MAGs_co_1157_fna6_9760_11157

2. Benzaldehyde:NAD+ oxidoreductase, EC 1.2.1.29
   H2O + NAD + Benzaldehyde <=> 2 H+ + NADH + Benzoate  (cytosol)
   Genes: MAGs_co_1157_fna1_36873_38270 or MAGs_co_1157_fna6_9766_11169

3. p-Methylbenzaldehyde:NADP+ oxidoreductase, EC 1.2.1.28
   H2O + NADP + p-Tolualdehyde <=> 2 H+ + NADPH + Toluate  (cytosol)
   Genes: MAGs_co_1157_fna1_36873_38270 or MAGs_co_1157_fna6_9760_11157

4. rxn03934, EC 1.2.1.28
   H2O + NADP + o-Tolualdehyde <=> 2 H+ + NADPH + o-Toluate  (cytosol)
   Genes: MAGs_co_1157_fna1_36873_38270 or MAGs_co_1157_fna6_9760_11157

5. rxn03935, EC 1.2.1.28
   H2O + NADP + m-Tolualdehyde <=> 2 H+ + NADPH + m-toluate  (cytosol)
   Genes: MAGs_co_1157_fna1_36873_38270 or MAGs_co_1157_fna6_9760_11157

6. 3-hydroxybenzaldehyde:NAD+ oxidoreductase, EC 1.2.1.28
   H2O + NAD + 3-Hydroxybenzaldehyde <=> 2 H+ + NADH + 3-Hydroxybenzoate  (cytosol)
   Genes: MAGs_co_1157_fna1_36873_38270 or MAGs_co_1157_fna6_9760_11157

Genes: MAGs_co_1157_fna1_36873_38270, MAGs_co_1157_fna6_9760_11157, MAGs_co_1157_fna6_9766_11169